blankName (QuantitativeBiology/ai-hackathon-humangem): Beta oxidation of di-unsaturated fatty acids (n-6) (peroxisomal)
Organism: Homo sapiens
18 reactions and 9 genes.

1. MAR03323, EC 5.3.3.8
   (2E)-decenoyl-CoA <=> trans-3-decenoyl-CoA  (peroxisome)
   Genes: HADHA and EHHADH and ECI1 and ECI2

2. MAR02804, EC 1.3.99.13, 1.3.3.6
   FAD + linoleoyl-CoA <=> FADH2 + trans,cis,cis-2,9,12-octadecatrienoyl-CoA  (peroxisome)
   Genes: ACOX3 or ACOX1
   Evidence: PMID 10407780, 11356167, 8973539

3. MAR03302, EC 4.2.1.17
   H2O + trans,cis,cis-2,9,12-octadecatrienoyl-CoA => (3S)-3-hydroxylinoleoyl-CoA  (peroxisome)
   Genes: HADHA and EHHADH and ECI1 and ECI2
   Evidence: PMID 9920399, 10407780, 7923814, 9568246

4. MAR03304, EC 1.1.1.35, 1.1.1.211
   (3S)-3-hydroxylinoleoyl-CoA + NAD+ => 3-oxolinoleoyl-CoA + H+ + NADH  (peroxisome)
   Genes: ACAA1 and EHHADH and HSD17B4
   Evidence: PMID 7846063

5. MAR03305, EC 2.3.1.16
   3-oxolinoleoyl-CoA + CoA => acetyl-CoA + cis,cis-palmito-7,10-dienoyl-CoA  (peroxisome)
   Genes: ACAA1 and MYO5B
   Evidence: PMID 10407780, 9920399, 7923814, 9568246

6. MAR02808, EC 1.3.99.13, 1.3.3.6
   cis,cis-palmito-7,10-dienoyl-CoA + FAD <=> FADH2 + trans,cis,cis-2,7,10-hexadecatrienoyl-CoA  (peroxisome)
   Genes: ACOX3 or ACOX1
   Evidence: PMID 10407780, 11356167, 8973539

7. MAR03307, EC 4.2.1.17
   H2O + trans,cis,cis-2,7,10-hexadecatrienoyl-CoA => (3S)-3-hydroxy-cis,cis-palmito-7,10-dienoyl-CoA  (peroxisome)
   Genes: HADHA and EHHADH and ECI1 and ECI2
   Evidence: PMID 9920399, 9568246, 7923814, 10407780, 7775433, 10407780

8. MAR03309, EC 1.1.1.35, 1.1.1.211
   (3S)-3-hydroxy-cis,cis-palmito-7,10-dienoyl-CoA + NAD+ => 3-oxo-cis,cis-7,10-hexadecadienoyl-CoA + H+ + NADH  (peroxisome)
   Genes: ACAA1 and EHHADH and HSD17B4
   Evidence: PMID 10407780, 7775433

9. MAR03310, EC 2.3.1.16
   3-oxo-cis,cis-7,10-hexadecadienoyl-CoA + CoA => acetyl-CoA + cis,cis-myristo-5,8-dienoyl-CoA  (peroxisome)
   Genes: ACAA1 and MYO5B
   Evidence: PMID 10407780, 9568246, 7923814, 9920399, 7775433, 10407780

10. MAR02810, EC 1.3.99.13, 1.3.3.6
   cis,cis-myristo-5,8-dienoyl-CoA + FAD <=> FADH2 + trans-2-cis,cis-5,8-tetradecatrienoyl-CoA  (peroxisome)
   Genes: ACOX3 or ACOX1
   Evidence: PMID 10407780, 11356167, 8973539

11. MAR03312, EC 4.2.1.17
   H2O + trans-2-cis,cis-5,8-tetradecatrienoyl-CoA => 3(S)-hydroxy-(5Z,8Z)-tetradecadienoyl-CoA  (peroxisome)
   Genes: HADHA and EHHADH and ECI1 and ECI2
   Evidence: PMID 9920399, 10407780, 7923814, 9568246

12. MAR03314, EC 1.1.1.35, 1.1.1.211
   3(S)-hydroxy-(5Z,8Z)-tetradecadienoyl-CoA + NAD+ => 3-oxo-cis,cis-5,8-tetradecadienoyl-CoA + H+ + NADH  (peroxisome)
   Genes: ACAA1 and EHHADH and HSD17B4
   Evidence: PMID 11451959

13. MAR03315, EC 2.3.1.16
   3-oxo-cis,cis-5,8-tetradecadienoyl-CoA + CoA => acetyl-CoA + cis,cis-3,6-dodecadienoyl-CoA  (peroxisome)
   Genes: ACAA1 and MYO5B
   Evidence: PMID 10407780, 9920399, 7923814, 9568246

14. cis,cis-3,6-Dodecadienoyl-CoA delta3-cis-delta2-trans-isomerase (MAR03316), EC 5.3.3.8
   cis,cis-3,6-dodecadienoyl-CoA => trans,cis-lauro-2,6-dienoyl-CoA  (peroxisome)
   Genes: HADHA and EHHADH and ECI1 and ECI2
   Evidence: PMID 10407780
   KEGG R04756; MetaNetX MNXR109096

15. MAR03317, EC 4.2.1.17
   H2O + trans,cis-lauro-2,6-dienoyl-CoA => (3S)-3-hydroxydodec-cis-6-enoyl-CoA  (peroxisome)
   Genes: HADHA and EHHADH and ECI1 and ECI2
   Evidence: PMID 9920399, 10407780, 7923814, 9568246

16. MAR03319, EC 1.1.1.35, 1.1.1.211
   (3S)-3-hydroxydodec-cis-6-enoyl-CoA + NAD+ => 3-oxolaur-6-cis-enoyl-CoA + H+ + NADH  (peroxisome)
   Genes: ACAA1 and EHHADH and HSD17B4

17. MAR03320, EC 2.3.1.16
   3-oxolaur-6-cis-enoyl-CoA + CoA => 4-cis-decenoyl-CoA + acetyl-CoA  (peroxisome)
   Genes: ACAA1 and MYO5B
   Evidence: PMID 7923814, 9920399, 10407780, 9568246

18. MAR03321, EC 1.3.3.6
   4-cis-decenoyl-CoA => 2-trans-4-cis-decadienoyl-CoA + 2 H+  (peroxisome)
   Genes: ACOX3 or ACOX1
   Evidence: PMID 8973539, 10407780, 11356167